L-isoleucine biosynthesis III in an organism or community that the file does not name
Subsystem of BP (cumbof/muODE), a genome-scale metabolic model of an organism or community that the file does not name. It holds 21 reactions and 5 genes.

1. L-Leucine:2-oxoglutarate aminotransferase (rxn00806_c0), EC 2.6.1.42
   2-Oxoglutarate + L-Leucine <=> L-Glutamate + 4MOP  (cytosol)
   Genes: ABXX02000003_1_161

2. L-Valine:2-oxoglutarate aminotransferase (rxn00903_c0), EC 2.6.1.42
   2-Oxoglutarate + L-Valine <=> L-Glutamate + 3-Methyl-2-oxobutanoate  (cytosol)
   Genes: ABXX02000003_1_161

3. L-Isoleucine:2-oxoglutarate aminotransferase (rxn01575_c0), EC 2.6.1.42
   2-Oxoglutarate + L-Isoleucine <=> L-Glutamate + 3MOP  (cytosol)
   Genes: ABXX02000003_1_161

4. (R)-2,3-Dihydroxy-3-methylbutanoate:NADP+ oxidoreductase (isomerizing) (rxn15466_c0), EC 1.1.1.86
   NADP + (2R)-2,3-dihydroxy-3-methylbutanoate <=> H+ + NADPH + (2S)-2-hydroxy-2-methyl-3-oxobutanoate  (cytosol)
   Genes: ABXX02000004_1_92 or ABXX02000004_1_93

5. (S)-2-Acetolactate pyruvate-lyase (carboxylating) (rxn15491_c0), EC 2.2.1.6
   TPP + (2S)-2-hydroxy-2-methyl-3-oxobutanoate <=> Pyruvate + 2-Hydroxyethyl-ThPP  (cytosol)
   Genes: ABXX02000001_1_394

6. pyruvate:pyruvate acetaldehydetransferase (decarboxylating) (rxn00003_c0), EC 2.2.1.6
   2 Pyruvate + H+ => CO2 + ALCTT  (cytosol)
   Genes: ABXX02000001_1_394

7. 2-Acetolactate pyruvate-lyase (carboxylating) (rxn02185_c0), EC 2.2.1.6
   ALCTT + TPP <=> Pyruvate + 2-Hydroxyethyl-ThPP  (cytosol)
   Genes: ABXX02000001_1_394

8. pyruvate:thiamin diphosphate acetaldehydetransferase (decarboxylating) (rxn00011_c0), EC 2.2.1.6
   Pyruvate + H+ + TPP => CO2 + 2-Hydroxyethyl-ThPP  (cytosol)
   Genes: ABXX02000001_1_394

9. (S)-2-Aceto-2-hydroxybutanoate pyruvate-lyase (carboxylating) (rxn03194_c0), EC 2.2.1.6
   2-Hydroxyethyl-ThPP + 2-Oxobutyrate <=> TPP + 2-Aceto-2-hydroxybutanoate  (cytosol)
   Genes: ABXX02000001_1_394

10. (S)-2-Aceto-2-hydroxybutanoate:NADP+ oxidoreductase (isomerizing) (rxn03436_c0), EC 1.1.1.86
   2-Aceto-2-hydroxybutanoate <=> (R)-3-Hydroxy-3-methyl-2-oxopentanoate  (cytosol)
   Genes: ABXX02000004_1_92 or ABXX02000004_1_93

11. (R)-2,3-Dihydroxy-3-methylpentanoate:NADP+ oxidoreductase (isomerizing) (rxn03435_c0), EC 1.1.1.86
   NADP + 2,3-Dihydroxy-3-methylvalerate <=> H+ + NADPH + (R)-3-Hydroxy-3-methyl-2-oxopentanoate  (cytosol)
   Genes: ABXX02000004_1_92 or ABXX02000004_1_93

12. ketol-acid reductoisomerase (2-Acetolactate) (rxn08764_c0), EC 1.1.1.86
   H+ + NADPH + 2-Aceto-2-hydroxybutanoate <=> NADP + 2,3-Dihydroxy-3-methylvalerate  (cytosol)
   Genes: ABXX02000004_1_92 or ABXX02000004_1_93

13. (R)-2,3-Dihydroxy-3-methylpentanoate hydro-lyase (rxn03437_c0), EC 4.2.1.9
   2,3-Dihydroxy-3-methylvalerate => H2O + 3MOP  (cytosol)
   Genes: ABXX02000001_1_27

14. dihydroxy-acid dehydratase (2,3-dihydroxy-3-methylpentanoate) (rxn09889_c0), EC 4.2.1.9
   2,3-Dihydroxy-3-methylvalerate => H2O + (R)-2-Oxo-3-methylpentanoate  (cytosol)
   Genes: ABXX02000001_1_27

15. pyruvate:2-oxobutanoate acetaldehydetransferase (decarboxylating) (rxn08043_c0), EC 2.2.1.6
   Pyruvate + H+ + 2-Oxobutyrate => CO2 + 2-Aceto-2-hydroxybutanoate  (cytosol)
   Genes: ABXX02000001_1_394

16. pyruvate:pyruvate acetaldehydetransferase (decarboxylating) (rxn15021_c0), EC 2.2.1.6
   2 Pyruvate + H+ => CO2 + (2S)-2-hydroxy-2-methyl-3-oxobutanoate  (cytosol)
   Genes: ABXX02000001_1_394

17. (S)-2-Acetolactate methylmutase (rxn15511_c0), EC 1.1.1.86
   (2S)-2-hydroxy-2-methyl-3-oxobutanoate <=> 2-Oxo-3-hydroxyisovalerate  (cytosol)
   Genes: ABXX02000004_1_92 or ABXX02000004_1_93

18. (R)-2,3-Dihydroxy-3-methylbutanoate:NADP+ oxidoreductase (isomerizing) (rxn03068_c0), EC 1.1.1.86
   NADP + 2,3-Dihydroxy-isovalerate <=> H+ + NADPH + 2-Oxo-3-hydroxyisovalerate  (cytosol)
   Genes: ABXX02000004_1_92 or ABXX02000004_1_93

19. 2,3-Dihydroxy-3-methylbutanoate:NADP+ oxidoreductase (isomerizing) (rxn02186_c0), EC 1.1.1.86
   ALCTT + H+ + NADPH => NADP + 2,3-Dihydroxy-isovalerate  (cytosol)
   Genes: ABXX02000004_1_92 or ABXX02000004_1_93

20. 2,3-Dihydroxy-3-methylbutanoate hydro-lyase (rxn00898_c0), EC 4.2.1.9
   2,3-Dihydroxy-isovalerate => H2O + 3-Methyl-2-oxobutanoate  (cytosol)
   Genes: ABXX02000001_1_27

21. (R)-2,3-Dihydroxy-3-methylbutanoate hydro-lyase (rxn15467_c0), EC 4.2.1.9
   (2R)-2,3-dihydroxy-3-methylbutanoate => H2O + 3-Methyl-2-oxobutanoate  (cytosol)
   Genes: ABXX02000001_1_27

Genes: ABXX02000001_1_394, ABXX02000003_1_161, ABXX02000001_1_27, ABXX02000004_1_92, ABXX02000004_1_93